1-acyl-sn-glycerol-3-phosphate acyltransferase alpha (gene AGPAT1, UniProt Q99943, HMDBP01581, locus 6p21.3); also called 1-AGP acyltransferase 1, 1-AGPAT 1, 1-acylglycerol-3-phosphate O-acyltransferase 1, LPAAT-alpha, Lysophosphatidic acid acyltransferase alpha, Protein G15 (part 2 of 96)

Organism: Homo sapiens

Associated metabolites:
PA(18:0/LTE4); PA(18:0/PGD1); PA(18:0/PGD2); PA(18:0/PGE1); PA(18:0/PGE2); PA(18:0/PGF1alpha); PA(18:0/PGF2alpha); PA(18:0/PGJ2); PA(18:0/TXB2); PA(18:1(11Z)/14:0); PA(18:1(11Z)/14:1(9Z)); PA(18:1(11Z)/15:0); PA(18:1(11Z)/16:0); PA(18:1(11Z)/16:1(9Z)); PA(18:1(11Z)/18:0); PA(18:1(11Z)/18:1(12Z)-2OH(9,10)); PA(18:1(11Z)/18:1(12Z)-O(9S,10R)); PA(18:1(11Z)/18:1(9Z)-O(12,13)); PA(18:1(11Z)/18:2(10E,12Z)+=O(9)); PA(18:1(11Z)/18:2(9Z,11E)+=O(13)); PA(18:1(11Z)/18:2(9Z,12Z)); PA(18:1(11Z)/18:3(10,12,15)-OH(9)); PA(18:1(11Z)/18:3(6Z,9Z,12Z)); PA(18:1(11Z)/18:3(9,11,15)-OH(13)); PA(18:1(11Z)/18:3(9Z,12Z,15Z)); PA(18:1(11Z)/18:4(6Z,9Z,12Z,15Z)); PA(18:1(11Z)/20:0); PA(18:1(11Z)/20:1(11Z)); PA(18:1(11Z)/20:2(11Z,14Z)); PA(18:1(11Z)/20:3(5Z,11Z,14Z)-O(8,9)); PA(18:1(11Z)/20:3(5Z,8Z,11Z)); PA(18:1(11Z)/20:3(5Z,8Z,11Z)-O(14R,15S)); PA(18:1(11Z)/20:3(5Z,8Z,14Z)-O(11S,12R)); PA(18:1(11Z)/20:3(6,8,11)-OH(5)); PA(18:1(11Z)/20:3(8Z,11Z,14Z)); PA(18:1(11Z)/20:3(8Z,11Z,14Z)-2OH(5,6)); PA(18:1(11Z)/20:3(8Z,11Z,14Z)-O(5,6)); PA(18:1(11Z)/20:4(5E,8Z,12Z,14Z)-OH(11R)); PA(18:1(11Z)/20:4(5Z,7E,11Z,14Z)-OH(9)); PA(18:1(11Z)/20:4(5Z,8Z,10E,14Z)-OH(12S)); PA(18:1(11Z)/20:4(5Z,8Z,11Z,13E)+=O(15)); PA(18:1(11Z)/20:4(5Z,8Z,11Z,13E)-OH(15S)); PA(18:1(11Z)/20:4(5Z,8Z,11Z,14Z)); PA(18:1(11Z)/20:4(5Z,8Z,11Z,14Z)-OH(16R)); PA(18:1(11Z)/20:4(5Z,8Z,11Z,14Z)-OH(17)); PA(18:1(11Z)/20:4(5Z,8Z,11Z,14Z)-OH(18R)); PA(18:1(11Z)/20:4(5Z,8Z,11Z,14Z)-OH(19S)); PA(18:1(11Z)/20:4(5Z,8Z,11Z,14Z)-OH(20)); PA(18:1(11Z)/20:4(6E,8Z,11Z,13E)-2OH(5S,15S)); PA(18:1(11Z)/20:4(6E,8Z,11Z,14Z)+=O(5)); PA(18:1(11Z)/20:4(6E,8Z,11Z,14Z)-OH(5S)); PA(18:1(11Z)/20:4(6Z,8E,10E,14Z)-2OH(5S,12R)); PA(18:1(11Z)/20:4(7E,9E,11Z,13E)-3OH(5S,6R,15S)); PA(18:1(11Z)/20:4(8Z,11Z,14Z,17Z)); PA(18:1(11Z)/20:4(8Z,11Z,14Z,17Z)-2OH(5S,6R)); PA(18:1(11Z)/20:5(5Z,8Z,10E,14Z,17Z)-OH(12)); PA(18:1(11Z)/20:5(5Z,8Z,11Z,14Z,16E)-OH(18)); PA(18:1(11Z)/20:5(5Z,8Z,11Z,14Z,16E)-OH(18R)); PA(18:1(11Z)/20:5(5Z,8Z,11Z,14Z,17Z)); PA(18:1(11Z)/20:5(6E,8Z,11Z,14Z,17Z)-OH(5)); PA(18:1(11Z)/20:5(7Z,9Z,11E,13E,17Z)-3OH(5,6,15)); PA(18:1(11Z)/22:0); PA(18:1(11Z)/22:1(13Z)); PA(18:1(11Z)/22:2(13Z,16Z)); PA(18:1(11Z)/22:4(7Z,10Z,13Z,16Z)); PA(18:1(11Z)/22:5(4Z,7Z,10Z,13Z,16Z)); PA(18:1(11Z)/22:5(4Z,7Z,10Z,13Z,19Z)-O(16,17)); PA(18:1(11Z)/22:5(7Z,10Z,13Z,16Z,19Z)); PA(18:1(11Z)/22:6(4Z,7Z,10Z,12E,16Z,19Z)-OH(14)); PA(18:1(11Z)/22:6(4Z,7Z,10Z,13E,15E,19Z)-OH(17)); PA(18:1(11Z)/22:6(4Z,7Z,10Z,13Z,16Z,19Z)); PA(18:1(11Z)/22:6(4Z,7Z,11E,13Z,15E,19Z)-2OH(10S,17)); PA(18:1(11Z)/22:6(4Z,8Z,10Z,13Z,16Z,19Z)-OH(7)); PA(18:1(11Z)/22:6(5Z,7Z,10Z,13Z,16Z,19Z)-OH(4)); PA(18:1(11Z)/22:6(5Z,8E,10Z,13Z,15E,19Z)-2OH(7S, 17S)); PA(18:1(11Z)/24:0); PA(18:1(11Z)/24:1(15Z)); PA(18:1(11Z)/5-iso PGF2VI); PA(18:1(11Z)/6 keto-PGF1alpha); PA(18:1(11Z)/LTE4); PA(18:1(11Z)/PGD1); PA(18:1(11Z)/PGD2); PA(18:1(11Z)/PGE1); PA(18:1(11Z)/PGE2); PA(18:1(11Z)/PGF1alpha); PA(18:1(11Z)/PGF2alpha); PA(18:1(11Z)/PGJ2); PA(18:1(11Z)/TXB2); PA(18:1(12Z)-2OH(9,10)/10:0); PA(18:1(12Z)-2OH(9,10)/12:0); PA(18:1(12Z)-2OH(9,10)/13:0); PA(18:1(12Z)-2OH(9,10)/14:0); PA(18:1(12Z)-2OH(9,10)/14:1(9Z)); PA(18:1(12Z)-2OH(9,10)/15:0); PA(18:1(12Z)-2OH(9,10)/16:0); PA(18:1(12Z)-2OH(9,10)/16:1(9Z)); PA(18:1(12Z)-2OH(9,10)/17:0); PA(18:1(12Z)-2OH(9,10)/18:0); PA(18:1(12Z)-2OH(9,10)/18:1(11Z)); PA(18:1(12Z)-2OH(9,10)/18:1(9Z)); PA(18:1(12Z)-2OH(9,10)/18:2(9Z,11Z)); PA(18:1(12Z)-2OH(9,10)/18:2(9Z,12Z)); PA(18:1(12Z)-2OH(9,10)/18:3(6Z,9Z,12Z)); PA(18:1(12Z)-2OH(9,10)/18:3(9Z,12Z,15Z)); PA(18:1(12Z)-2OH(9,10)/18:4(6Z,9Z,12Z,15Z)); PA(18:1(12Z)-2OH(9,10)/19:0); PA(18:1(12Z)-2OH(9,10)/19:2(10Z,13Z)); PA(18:1(12Z)-2OH(9,10)/20:0); PA(18:1(12Z)-2OH(9,10)/20:1(11Z)); PA(18:1(12Z)-2OH(9,10)/20:2(11Z,14Z)); PA(18:1(12Z)-2OH(9,10)/20:3(5Z,8Z,11Z)); PA(18:1(12Z)-2OH(9,10)/20:3(8Z,11Z,14Z)); PA(18:1(12Z)-2OH(9,10)/20:4(5Z,8Z,11Z,14Z)); PA(18:1(12Z)-2OH(9,10)/20:4(8Z,11Z,14Z,17Z)); PA(18:1(12Z)-2OH(9,10)/20:5(5Z,8Z,11Z,14Z,17Z)); PA(18:1(12Z)-2OH(9,10)/21:0); PA(18:1(12Z)-2OH(9,10)/22:0); PA(18:1(12Z)-2OH(9,10)/22:1(13Z)); PA(18:1(12Z)-2OH(9,10)/22:2(13Z,16Z)); PA(18:1(12Z)-2OH(9,10)/22:4(7Z,10Z,13Z,16Z)); PA(18:1(12Z)-2OH(9,10)/22:5(4Z,7Z,10Z,13Z,16Z)); PA(18:1(12Z)-2OH(9,10)/22:5(7Z,10Z,13Z,16Z,19Z)); PA(18:1(12Z)-2OH(9,10)/22:6(4Z,7Z,10Z,13Z,16Z,19Z)); PA(18:1(12Z)-2OH(9,10)/24:0); PA(18:1(12Z)-2OH(9,10)/24:1(15Z)); PA(18:1(12Z)-2OH(9,10)/2:0); PA(18:1(12Z)-2OH(9,10)/8:0); PA(18:1(12Z)-2OH(9,10)/a-13:0); PA(18:1(12Z)-2OH(9,10)/a-15:0); PA(18:1(12Z)-2OH(9,10)/a-17:0); PA(18:1(12Z)-2OH(9,10)/a-21:0); PA(18:1(12Z)-2OH(9,10)/a-25:0); PA(18:1(12Z)-2OH(9,10)/i-12:0); PA(18:1(12Z)-2OH(9,10)/i-13:0); PA(18:1(12Z)-2OH(9,10)/i-14:0); PA(18:1(12Z)-2OH(9,10)/i-15:0); PA(18:1(12Z)-2OH(9,10)/i-16:0); PA(18:1(12Z)-2OH(9,10)/i-17:0); PA(18:1(12Z)-2OH(9,10)/i-18:0); PA(18:1(12Z)-2OH(9,10)/i-19:0); PA(18:1(12Z)-2OH(9,10)/i-20:0); PA(18:1(12Z)-2OH(9,10)/i-21:0); PA(18:1(12Z)-2OH(9,10)/i-22:0); PA(18:1(12Z)-2OH(9,10)/i-24:0); PA(18:1(12Z)-2OH(9,10)/P-16:0); PA(18:1(12Z)-O(9S,10R)/10:0); PA(18:1(12Z)-O(9S,10R)/12:0); PA(18:1(12Z)-O(9S,10R)/13:0); PA(18:1(12Z)-O(9S,10R)/14:0); PA(18:1(12Z)-O(9S,10R)/14:1(9Z)); PA(18:1(12Z)-O(9S,10R)/15:0); PA(18:1(12Z)-O(9S,10R)/16:0); PA(18:1(12Z)-O(9S,10R)/16:1(9Z)); PA(18:1(12Z)-O(9S,10R)/17:0); PA(18:1(12Z)-O(9S,10R)/18:0); PA(18:1(12Z)-O(9S,10R)/18:1(11Z)); PA(18:1(12Z)-O(9S,10R)/18:1(9Z)); PA(18:1(12Z)-O(9S,10R)/18:2(9Z,11Z)); PA(18:1(12Z)-O(9S,10R)/18:2(9Z,12Z)); PA(18:1(12Z)-O(9S,10R)/18:3(6Z,9Z,12Z)); PA(18:1(12Z)-O(9S,10R)/18:3(9Z,12Z,15Z)); PA(18:1(12Z)-O(9S,10R)/18:4(6Z,9Z,12Z,15Z)); PA(18:1(12Z)-O(9S,10R)/19:0); PA(18:1(12Z)-O(9S,10R)/19:2(10Z,13Z)); PA(18:1(12Z)-O(9S,10R)/20:0); PA(18:1(12Z)-O(9S,10R)/20:1(11Z)); PA(18:1(12Z)-O(9S,10R)/20:2(11Z,14Z)); PA(18:1(12Z)-O(9S,10R)/20:3(5Z,8Z,11Z)); PA(18:1(12Z)-O(9S,10R)/20:3(8Z,11Z,14Z)); PA(18:1(12Z)-O(9S,10R)/20:4(5Z,8Z,11Z,14Z)); PA(18:1(12Z)-O(9S,10R)/20:4(8Z,11Z,14Z,17Z)); PA(18:1(12Z)-O(9S,10R)/20:5(5Z,8Z,11Z,14Z,17Z)); PA(18:1(12Z)-O(9S,10R)/21:0); PA(18:1(12Z)-O(9S,10R)/22:0); PA(18:1(12Z)-O(9S,10R)/22:1(13Z)); PA(18:1(12Z)-O(9S,10R)/22:2(13Z,16Z)); PA(18:1(12Z)-O(9S,10R)/22:4(7Z,10Z,13Z,16Z)); PA(18:1(12Z)-O(9S,10R)/22:5(4Z,7Z,10Z,13Z,16Z)); PA(18:1(12Z)-O(9S,10R)/22:5(7Z,10Z,13Z,16Z,19Z)); PA(18:1(12Z)-O(9S,10R)/22:6(4Z,7Z,10Z,13Z,16Z,19Z)); PA(18:1(12Z)-O(9S,10R)/24:0); PA(18:1(12Z)-O(9S,10R)/24:1(15Z)); PA(18:1(12Z)-O(9S,10R)/2:0); PA(18:1(12Z)-O(9S,10R)/8:0); PA(18:1(12Z)-O(9S,10R)/a-13:0); PA(18:1(12Z)-O(9S,10R)/a-15:0); PA(18:1(12Z)-O(9S,10R)/a-17:0); PA(18:1(12Z)-O(9S,10R)/a-21:0); PA(18:1(12Z)-O(9S,10R)/a-25:0); PA(18:1(12Z)-O(9S,10R)/i-12:0); PA(18:1(12Z)-O(9S,10R)/i-13:0); PA(18:1(12Z)-O(9S,10R)/i-14:0); PA(18:1(12Z)-O(9S,10R)/i-15:0); PA(18:1(12Z)-O(9S,10R)/i-16:0); PA(18:1(12Z)-O(9S,10R)/i-17:0); PA(18:1(12Z)-O(9S,10R)/i-18:0); PA(18:1(12Z)-O(9S,10R)/i-19:0); PA(18:1(12Z)-O(9S,10R)/i-20:0); PA(18:1(12Z)-O(9S,10R)/i-21:0); PA(18:1(12Z)-O(9S,10R)/i-22:0); PA(18:1(12Z)-O(9S,10R)/i-24:0); PA(18:1(12Z)-O(9S,10R)/P-16:0); PA(18:1(9Z)-O(12,13)/10:0); PA(18:1(9Z)-O(12,13)/12:0); PA(18:1(9Z)-O(12,13)/13:0); PA(18:1(9Z)-O(12,13)/14:0); PA(18:1(9Z)-O(12,13)/14:1(9Z)); PA(18:1(9Z)-O(12,13)/15:0); PA(18:1(9Z)-O(12,13)/16:0); PA(18:1(9Z)-O(12,13)/16:1(9Z)); PA(18:1(9Z)-O(12,13)/17:0); PA(18:1(9Z)-O(12,13)/18:0); PA(18:1(9Z)-O(12,13)/18:1(11Z)); PA(18:1(9Z)-O(12,13)/18:1(9Z)); PA(18:1(9Z)-O(12,13)/18:2(9Z,11Z)); PA(18:1(9Z)-O(12,13)/18:2(9Z,12Z)); PA(18:1(9Z)-O(12,13)/18:3(6Z,9Z,12Z)); PA(18:1(9Z)-O(12,13)/18:3(9Z,12Z,15Z)); PA(18:1(9Z)-O(12,13)/18:4(6Z,9Z,12Z,15Z)); PA(18:1(9Z)-O(12,13)/19:0); PA(18:1(9Z)-O(12,13)/19:2(10Z,13Z)); PA(18:1(9Z)-O(12,13)/20:0); PA(18:1(9Z)-O(12,13)/20:1(11Z)); PA(18:1(9Z)-O(12,13)/20:2(11Z,14Z)); PA(18:1(9Z)-O(12,13)/20:3(5Z,8Z,11Z)); PA(18:1(9Z)-O(12,13)/20:3(8Z,11Z,14Z)); PA(18:1(9Z)-O(12,13)/20:4(5Z,8Z,11Z,14Z)); PA(18:1(9Z)-O(12,13)/20:4(8Z,11Z,14Z,17Z)); PA(18:1(9Z)-O(12,13)/20:5(5Z,8Z,11Z,14Z,17Z)); PA(18:1(9Z)-O(12,13)/21:0); PA(18:1(9Z)-O(12,13)/22:0); PA(18:1(9Z)-O(12,13)/22:1(13Z)); PA(18:1(9Z)-O(12,13)/22:2(13Z,16Z)); PA(18:1(9Z)-O(12,13)/22:4(7Z,10Z,13Z,16Z)); PA(18:1(9Z)-O(12,13)/22:5(4Z,7Z,10Z,13Z,16Z)); PA(18:1(9Z)-O(12,13)/22:5(7Z,10Z,13Z,16Z,19Z)); PA(18:1(9Z)-O(12,13)/22:6(4Z,7Z,10Z,13Z,16Z,19Z)); PA(18:1(9Z)-O(12,13)/24:0); PA(18:1(9Z)-O(12,13)/24:1(15Z)); PA(18:1(9Z)-O(12,13)/2:0); PA(18:1(9Z)-O(12,13)/8:0); PA(18:1(9Z)-O(12,13)/a-13:0); PA(18:1(9Z)-O(12,13)/a-15:0); PA(18:1(9Z)-O(12,13)/a-17:0); PA(18:1(9Z)-O(12,13)/a-21:0); PA(18:1(9Z)-O(12,13)/a-25:0); PA(18:1(9Z)-O(12,13)/i-12:0); PA(18:1(9Z)-O(12,13)/i-13:0); PA(18:1(9Z)-O(12,13)/i-14:0); PA(18:1(9Z)-O(12,13)/i-15:0); PA(18:1(9Z)-O(12,13)/i-16:0); PA(18:1(9Z)-O(12,13)/i-17:0); PA(18:1(9Z)-O(12,13)/i-18:0); PA(18:1(9Z)-O(12,13)/i-19:0); PA(18:1(9Z)-O(12,13)/i-20:0); PA(18:1(9Z)-O(12,13)/i-21:0); PA(18:1(9Z)-O(12,13)/i-22:0); PA(18:1(9Z)-O(12,13)/i-24:0); PA(18:1(9Z)-O(12,13)/P-16:0); PA(18:1(9Z)/14:0); PA(18:1(9Z)/14:1(9Z)); PA(18:1(9Z)/15:0); PA(18:1(9Z)/16:0); PA(18:1(9Z)/16:1(9Z)); PA(18:1(9Z)/18:0); PA(18:1(9Z)/18:1(12Z)-2OH(9,10)); PA(18:1(9Z)/18:1(12Z)-O(9S,10R)); PA(18:1(9Z)/18:1(9Z)-O(12,13)); PA(18:1(9Z)/18:2(10E,12Z)+=O(9)); PA(18:1(9Z)/18:2(9Z,11E)+=O(13)); PA(18:1(9Z)/18:2(9Z,12Z)); PA(18:1(9Z)/18:3(10,12,15)-OH(9)); PA(18:1(9Z)/18:3(6Z,9Z,12Z)); PA(18:1(9Z)/18:3(9,11,15)-OH(13)); PA(18:1(9Z)/18:3(9Z,12Z,15Z)); PA(18:1(9Z)/18:4(6Z,9Z,12Z,15Z)); PA(18:1(9Z)/20:0); PA(18:1(9Z)/20:1(11Z)); PA(18:1(9Z)/20:2(11Z,14Z)); PA(18:1(9Z)/20:3(5Z,11Z,14Z)-O(8,9)); PA(18:1(9Z)/20:3(5Z,8Z,11Z)); PA(18:1(9Z)/20:3(5Z,8Z,11Z)-O(14R,15S)); PA(18:1(9Z)/20:3(5Z,8Z,14Z)-O(11S,12R)); PA(18:1(9Z)/20:3(6,8,11)-OH(5)); PA(18:1(9Z)/20:3(8Z,11Z,14Z)); PA(18:1(9Z)/20:3(8Z,11Z,14Z)-2OH(5,6)); PA(18:1(9Z)/20:3(8Z,11Z,14Z)-O(5,6)); PA(18:1(9Z)/20:4(5E,8Z,12Z,14Z)-OH(11R)); PA(18:1(9Z)/20:4(5Z,7E,11Z,14Z)-OH(9)); PA(18:1(9Z)/20:4(5Z,8Z,10E,14Z)-OH(12S)); PA(18:1(9Z)/20:4(5Z,8Z,11Z,13E)+=O(15)); PA(18:1(9Z)/20:4(5Z,8Z,11Z,13E)-OH(15S)); PA(18:1(9Z)/20:4(5Z,8Z,11Z,14Z)); PA(18:1(9Z)/20:4(5Z,8Z,11Z,14Z)-OH(16R)); PA(18:1(9Z)/20:4(5Z,8Z,11Z,14Z)-OH(17)); PA(18:1(9Z)/20:4(5Z,8Z,11Z,14Z)-OH(18R)); PA(18:1(9Z)/20:4(5Z,8Z,11Z,14Z)-OH(19S)); PA(18:1(9Z)/20:4(5Z,8Z,11Z,14Z)-OH(20)); PA(18:1(9Z)/20:4(6E,8Z,11Z,13E)-2OH(5S,15S)); PA(18:1(9Z)/20:4(6E,8Z,11Z,14Z)+=O(5)); PA(18:1(9Z)/20:4(6E,8Z,11Z,14Z)-OH(5S)); PA(18:1(9Z)/20:4(6Z,8E,10E,14Z)-2OH(5S,12R)); PA(18:1(9Z)/20:4(7E,9E,11Z,13E)-3OH(5S,6R,15S)); PA(18:1(9Z)/20:4(8Z,11Z,14Z,17Z)); PA(18:1(9Z)/20:4(8Z,11Z,14Z,17Z)-2OH(5S,6R)); PA(18:1(9Z)/20:5(5Z,8Z,10E,14Z,17Z)-OH(12)); PA(18:1(9Z)/20:5(5Z,8Z,11Z,14Z,16E)-OH(18)); PA(18:1(9Z)/20:5(5Z,8Z,11Z,14Z,16E)-OH(18R)); PA(18:1(9Z)/20:5(5Z,8Z,11Z,14Z,17Z)); PA(18:1(9Z)/20:5(6E,8Z,11Z,14Z,17Z)-OH(5)); PA(18:1(9Z)/20:5(7Z,9Z,11E,13E,17Z)-3OH(5,6,15)); PA(18:1(9Z)/22:0); PA(18:1(9Z)/22:1(13Z)); PA(18:1(9Z)/22:2(13Z,16Z)); PA(18:1(9Z)/22:4(7Z,10Z,13Z,16Z)); PA(18:1(9Z)/22:5(4Z,7Z,10Z,13Z,16Z)); PA(18:1(9Z)/22:5(4Z,7Z,10Z,13Z,19Z)-O(16,17)); PA(18:1(9Z)/22:5(7Z,10Z,13Z,16Z,19Z)); PA(18:1(9Z)/22:6(4Z,7Z,10Z,12E,16Z,19Z)-OH(14)); PA(18:1(9Z)/22:6(4Z,7Z,10Z,13E,15E,19Z)-OH(17)); PA(18:1(9Z)/22:6(4Z,7Z,10Z,13Z,16Z,19Z)); PA(18:1(9Z)/22:6(4Z,7Z,11E,13Z,15E,19Z)-2OH(10S,17)); PA(18:1(9Z)/22:6(4Z,8Z,10Z,13Z,16Z,19Z)-OH(7)); PA(18:1(9Z)/22:6(5Z,7Z,10Z,13Z,16Z,19Z)-OH(4)); PA(18:1(9Z)/22:6(5Z,8E,10Z,13Z,15E,19Z)-2OH(7S, 17S)); PA(18:1(9Z)/24:0); PA(18:1(9Z)/24:1(15Z)); PA(18:1(9Z)/5-iso PGF2VI); PA(18:1(9Z)/6 keto-PGF1alpha); PA(18:1(9Z)/LTE4); PA(18:1(9Z)/PGD1); PA(18:1(9Z)/PGD2); PA(18:1(9Z)/PGE1); PA(18:1(9Z)/PGE2); PA(18:1(9Z)/PGF1alpha); PA(18:1(9Z)/PGF2alpha); PA(18:1(9Z)/PGJ2); PA(18:1(9Z)/TXB2); PA(18:2(10E,12Z)+=O(9)/10:0); PA(18:2(10E,12Z)+=O(9)/12:0); PA(18:2(10E,12Z)+=O(9)/13:0); PA(18:2(10E,12Z)+=O(9)/14:0); PA(18:2(10E,12Z)+=O(9)/14:1(9Z)); PA(18:2(10E,12Z)+=O(9)/15:0); PA(18:2(10E,12Z)+=O(9)/16:0); PA(18:2(10E,12Z)+=O(9)/16:1(9Z)); PA(18:2(10E,12Z)+=O(9)/17:0); PA(18:2(10E,12Z)+=O(9)/18:0); PA(18:2(10E,12Z)+=O(9)/18:1(11Z)); PA(18:2(10E,12Z)+=O(9)/18:1(9Z)); PA(18:2(10E,12Z)+=O(9)/18:2(9Z,11Z)); PA(18:2(10E,12Z)+=O(9)/18:2(9Z,12Z)); PA(18:2(10E,12Z)+=O(9)/18:3(6Z,9Z,12Z)); PA(18:2(10E,12Z)+=O(9)/18:3(9Z,12Z,15Z)); PA(18:2(10E,12Z)+=O(9)/18:4(6Z,9Z,12Z,15Z)); PA(18:2(10E,12Z)+=O(9)/19:0); PA(18:2(10E,12Z)+=O(9)/19:2(10Z,13Z)); PA(18:2(10E,12Z)+=O(9)/20:0); PA(18:2(10E,12Z)+=O(9)/20:1(11Z)); PA(18:2(10E,12Z)+=O(9)/20:2(11Z,14Z)); PA(18:2(10E,12Z)+=O(9)/20:3(5Z,8Z,11Z)); PA(18:2(10E,12Z)+=O(9)/20:3(8Z,11Z,14Z)); PA(18:2(10E,12Z)+=O(9)/20:4(5Z,8Z,11Z,14Z)); PA(18:2(10E,12Z)+=O(9)/20:4(8Z,11Z,14Z,17Z)); PA(18:2(10E,12Z)+=O(9)/20:5(5Z,8Z,11Z,14Z,17Z)); PA(18:2(10E,12Z)+=O(9)/21:0); PA(18:2(10E,12Z)+=O(9)/22:0); PA(18:2(10E,12Z)+=O(9)/22:1(13Z)); PA(18:2(10E,12Z)+=O(9)/22:2(13Z,16Z)); PA(18:2(10E,12Z)+=O(9)/22:4(7Z,10Z,13Z,16Z)); PA(18:2(10E,12Z)+=O(9)/22:5(4Z,7Z,10Z,13Z,16Z)); PA(18:2(10E,12Z)+=O(9)/22:5(7Z,10Z,13Z,16Z,19Z)); PA(18:2(10E,12Z)+=O(9)/22:6(4Z,7Z,10Z,13Z,16Z,19Z)); PA(18:2(10E,12Z)+=O(9)/24:0); PA(18:2(10E,12Z)+=O(9)/24:1(15Z)); PA(18:2(10E,12Z)+=O(9)/2:0); PA(18:2(10E,12Z)+=O(9)/8:0); PA(18:2(10E,12Z)+=O(9)/a-13:0); PA(18:2(10E,12Z)+=O(9)/a-15:0); PA(18:2(10E,12Z)+=O(9)/a-17:0); PA(18:2(10E,12Z)+=O(9)/a-21:0); PA(18:2(10E,12Z)+=O(9)/a-25:0); PA(18:2(10E,12Z)+=O(9)/i-12:0); PA(18:2(10E,12Z)+=O(9)/i-13:0); PA(18:2(10E,12Z)+=O(9)/i-14:0); PA(18:2(10E,12Z)+=O(9)/i-15:0); PA(18:2(10E,12Z)+=O(9)/i-16:0); PA(18:2(10E,12Z)+=O(9)/i-17:0); PA(18:2(10E,12Z)+=O(9)/i-18:0); PA(18:2(10E,12Z)+=O(9)/i-19:0); PA(18:2(10E,12Z)+=O(9)/i-20:0); PA(18:2(10E,12Z)+=O(9)/i-21:0); PA(18:2(10E,12Z)+=O(9)/i-22:0); PA(18:2(10E,12Z)+=O(9)/i-24:0); PA(18:2(10E,12Z)+=O(9)/P-16:0); PA(18:2(9Z,11E)+=O(13)/10:0); PA(18:2(9Z,11E)+=O(13)/12:0); PA(18:2(9Z,11E)+=O(13)/13:0); PA(18:2(9Z,11E)+=O(13)/14:0); PA(18:2(9Z,11E)+=O(13)/14:1(9Z)); PA(18:2(9Z,11E)+=O(13)/15:0); PA(18:2(9Z,11E)+=O(13)/16:0); PA(18:2(9Z,11E)+=O(13)/16:1(9Z)); PA(18:2(9Z,11E)+=O(13)/17:0); PA(18:2(9Z,11E)+=O(13)/18:0); PA(18:2(9Z,11E)+=O(13)/18:1(11Z)); PA(18:2(9Z,11E)+=O(13)/18:1(9Z)); PA(18:2(9Z,11E)+=O(13)/18:2(9Z,11Z)); PA(18:2(9Z,11E)+=O(13)/18:2(9Z,12Z)); PA(18:2(9Z,11E)+=O(13)/18:3(6Z,9Z,12Z)); PA(18:2(9Z,11E)+=O(13)/18:3(9Z,12Z,15Z)); PA(18:2(9Z,11E)+=O(13)/18:4(6Z,9Z,12Z,15Z)); PA(18:2(9Z,11E)+=O(13)/19:0); PA(18:2(9Z,11E)+=O(13)/19:2(10Z,13Z)); PA(18:2(9Z,11E)+=O(13)/20:0); PA(18:2(9Z,11E)+=O(13)/20:1(11Z)); PA(18:2(9Z,11E)+=O(13)/20:2(11Z,14Z)); PA(18:2(9Z,11E)+=O(13)/20:3(5Z,8Z,11Z)); PA(18:2(9Z,11E)+=O(13)/20:3(8Z,11Z,14Z)); PA(18:2(9Z,11E)+=O(13)/20:4(5Z,8Z,11Z,14Z)); PA(18:2(9Z,11E)+=O(13)/20:4(8Z,11Z,14Z,17Z)); PA(18:2(9Z,11E)+=O(13)/20:5(5Z,8Z,11Z,14Z,17Z)); PA(18:2(9Z,11E)+=O(13)/21:0); PA(18:2(9Z,11E)+=O(13)/22:0); PA(18:2(9Z,11E)+=O(13)/22:1(13Z)); PA(18:2(9Z,11E)+=O(13)/22:2(13Z,16Z)); PA(18:2(9Z,11E)+=O(13)/22:4(7Z,10Z,13Z,16Z)); PA(18:2(9Z,11E)+=O(13)/22:5(4Z,7Z,10Z,13Z,16Z)); PA(18:2(9Z,11E)+=O(13)/22:5(7Z,10Z,13Z,16Z,19Z)); PA(18:2(9Z,11E)+=O(13)/22:6(4Z,7Z,10Z,13Z,16Z,19Z)); PA(18:2(9Z,11E)+=O(13)/24:0); PA(18:2(9Z,11E)+=O(13)/24:1(15Z)); PA(18:2(9Z,11E)+=O(13)/2:0); PA(18:2(9Z,11E)+=O(13)/8:0); PA(18:2(9Z,11E)+=O(13)/a-13:0); PA(18:2(9Z,11E)+=O(13)/a-15:0); PA(18:2(9Z,11E)+=O(13)/a-17:0); PA(18:2(9Z,11E)+=O(13)/a-21:0); PA(18:2(9Z,11E)+=O(13)/a-25:0); PA(18:2(9Z,11E)+=O(13)/i-12:0); PA(18:2(9Z,11E)+=O(13)/i-13:0); PA(18:2(9Z,11E)+=O(13)/i-14:0); PA(18:2(9Z,11E)+=O(13)/i-15:0); PA(18:2(9Z,11E)+=O(13)/i-16:0); PA(18:2(9Z,11E)+=O(13)/i-17:0); PA(18:2(9Z,11E)+=O(13)/i-18:0); PA(18:2(9Z,11E)+=O(13)/i-19:0); PA(18:2(9Z,11E)+=O(13)/i-20:0); PA(18:2(9Z,11E)+=O(13)/i-21:0); PA(18:2(9Z,11E)+=O(13)/i-22:0); PA(18:2(9Z,11E)+=O(13)/i-24:0); PA(18:2(9Z,11E)+=O(13)/P-16:0); PA(18:2(9Z,11Z)/18:1(12Z)-2OH(9,10)); PA(18:2(9Z,11Z)/18:1(12Z)-O(9S,10R)); PA(18:2(9Z,11Z)/18:1(9Z)-O(12,13)); PA(18:2(9Z,11Z)/18:2(10E,12Z)+=O(9)); PA(18:2(9Z,11Z)/18:2(9Z,11E)+=O(13)); PA(18:2(9Z,11Z)/18:3(10,12,15)-OH(9)); PA(18:2(9Z,11Z)/18:3(9,11,15)-OH(13)); PA(18:2(9Z,11Z)/20:3(5Z,11Z,14Z)-O(8,9)); PA(18:2(9Z,11Z)/20:3(5Z,8Z,11Z)-O(14R,15S)); PA(18:2(9Z,11Z)/20:3(5Z,8Z,14Z)-O(11S,12R)); PA(18:2(9Z,11Z)/20:3(6,8,11)-OH(5)); PA(18:2(9Z,11Z)/20:3(8Z,11Z,14Z)-2OH(5,6)); PA(18:2(9Z,11Z)/20:3(8Z,11Z,14Z)-O(5,6)); PA(18:2(9Z,11Z)/20:4(5E,8Z,12Z,14Z)-OH(11R)); PA(18:2(9Z,11Z)/20:4(5Z,7E,11Z,14Z)-OH(9)); PA(18:2(9Z,11Z)/20:4(5Z,8Z,10E,14Z)-OH(12S)); PA(18:2(9Z,11Z)/20:4(5Z,8Z,11Z,13E)+=O(15)); PA(18:2(9Z,11Z)/20:4(5Z,8Z,11Z,13E)-OH(15S)); PA(18:2(9Z,11Z)/20:4(5Z,8Z,11Z,14Z)-OH(16R)); PA(18:2(9Z,11Z)/20:4(5Z,8Z,11Z,14Z)-OH(17)); PA(18:2(9Z,11Z)/20:4(5Z,8Z,11Z,14Z)-OH(18R)); PA(18:2(9Z,11Z)/20:4(5Z,8Z,11Z,14Z)-OH(19S)); PA(18:2(9Z,11Z)/20:4(5Z,8Z,11Z,14Z)-OH(20)); PA(18:2(9Z,11Z)/20:4(6E,8Z,11Z,13E)-2OH(5S,15S)); PA(18:2(9Z,11Z)/20:4(6E,8Z,11Z,14Z)+=O(5)); PA(18:2(9Z,11Z)/20:4(6E,8Z,11Z,14Z)-OH(5S)); PA(18:2(9Z,11Z)/20:4(6Z,8E,10E,14Z)-2OH(5S,12R)); PA(18:2(9Z,11Z)/20:4(7E,9E,11Z,13E)-3OH(5S,6R,15S)); PA(18:2(9Z,11Z)/20:4(8Z,11Z,14Z,17Z)-2OH(5S,6R)); PA(18:2(9Z,11Z)/20:5(5Z,8Z,10E,14Z,17Z)-OH(12)); PA(18:2(9Z,11Z)/20:5(5Z,8Z,11Z,14Z,16E)-OH(18)); PA(18:2(9Z,11Z)/20:5(5Z,8Z,11Z,14Z,16E)-OH(18R)); PA(18:2(9Z,11Z)/20:5(6E,8Z,11Z,14Z,17Z)-OH(5)); PA(18:2(9Z,11Z)/20:5(7Z,9Z,11E,13E,17Z)-3OH(5,6,15)); PA(18:2(9Z,11Z)/22:5(4Z,7Z,10Z,13Z,19Z)-O(16,17)); PA(18:2(9Z,11Z)/22:6(4Z,7Z,10Z,12E,16Z,19Z)-OH(14)); PA(18:2(9Z,11Z)/22:6(4Z,7Z,10Z,13E,15E,19Z)-OH(17)); PA(18:2(9Z,11Z)/22:6(4Z,7Z,11E,13Z,15E,19Z)-2OH(10S,17)); PA(18:2(9Z,11Z)/22:6(4Z,8Z,10Z,13Z,16Z,19Z)-OH(7)); PA(18:2(9Z,11Z)/22:6(5Z,7Z,10Z,13Z,16Z,19Z)-OH(4)); PA(18:2(9Z,11Z)/22:6(5Z,8E,10Z,13Z,15E,19Z)-2OH(7S, 17S)); PA(18:2(9Z,11Z)/5-iso PGF2VI); PA(18:2(9Z,11Z)/6 keto-PGF1alpha); PA(18:2(9Z,11Z)/LTE4); PA(18:2(9Z,11Z)/PGD1); PA(18:2(9Z,11Z)/PGD2); PA(18:2(9Z,11Z)/PGE1); PA(18:2(9Z,11Z)/PGE2); PA(18:2(9Z,11Z)/PGF1alpha); PA(18:2(9Z,11Z)/PGF2alpha); PA(18:2(9Z,11Z)/PGJ2); PA(18:2(9Z,11Z)/TXB2); PA(18:2(9Z,12Z)/14:0); PA(18:2(9Z,12Z)/14:1(9Z)); PA(18:2(9Z,12Z)/15:0); PA(18:2(9Z,12Z)/16:0); PA(18:2(9Z,12Z)/16:1(9Z)); PA(18:2(9Z,12Z)/18:0); PA(18:2(9Z,12Z)/18:1(11Z)); PA(18:2(9Z,12Z)/18:1(12Z)-2OH(9,10)); PA(18:2(9Z,12Z)/18:1(12Z)-O(9S,10R)); PA(18:2(9Z,12Z)/18:1(9Z)); PA(18:2(9Z,12Z)/18:1(9Z)-O(12,13)); PA(18:2(9Z,12Z)/18:2(10E,12Z)+=O(9)); PA(18:2(9Z,12Z)/18:2(9Z,11E)+=O(13)); PA(18:2(9Z,12Z)/18:2(9Z,12Z)); PA(18:2(9Z,12Z)/18:3(10,12,15)-OH(9)); PA(18:2(9Z,12Z)/18:3(6Z,9Z,12Z)); PA(18:2(9Z,12Z)/18:3(9,11,15)-OH(13)); PA(18:2(9Z,12Z)/18:3(9Z,12Z,15Z)); PA(18:2(9Z,12Z)/18:4(6Z,9Z,12Z,15Z)); PA(18:2(9Z,12Z)/20:0); PA(18:2(9Z,12Z)/20:1(11Z)); PA(18:2(9Z,12Z)/20:2(11Z,14Z)); PA(18:2(9Z,12Z)/20:3(5Z,11Z,14Z)-O(8,9)); PA(18:2(9Z,12Z)/20:3(5Z,8Z,11Z)); PA(18:2(9Z,12Z)/20:3(5Z,8Z,11Z)-O(14R,15S)); PA(18:2(9Z,12Z)/20:3(5Z,8Z,14Z)-O(11S,12R)); PA(18:2(9Z,12Z)/20:3(6,8,11)-OH(5)); PA(18:2(9Z,12Z)/20:3(8Z,11Z,14Z)); PA(18:2(9Z,12Z)/20:3(8Z,11Z,14Z)-2OH(5,6)); PA(18:2(9Z,12Z)/20:3(8Z,11Z,14Z)-O(5,6)); PA(18:2(9Z,12Z)/20:4(5E,8Z,12Z,14Z)-OH(11R)); PA(18:2(9Z,12Z)/20:4(5Z,7E,11Z,14Z)-OH(9)); PA(18:2(9Z,12Z)/20:4(5Z,8Z,10E,14Z)-OH(12S)); PA(18:2(9Z,12Z)/20:4(5Z,8Z,11Z,13E)+=O(15)); PA(18:2(9Z,12Z)/20:4(5Z,8Z,11Z,13E)-OH(15S)); PA(18:2(9Z,12Z)/20:4(5Z,8Z,11Z,14Z)); PA(18:2(9Z,12Z)/20:4(5Z,8Z,11Z,14Z)-OH(16R)); PA(18:2(9Z,12Z)/20:4(5Z,8Z,11Z,14Z)-OH(17)); PA(18:2(9Z,12Z)/20:4(5Z,8Z,11Z,14Z)-OH(18R)); PA(18:2(9Z,12Z)/20:4(5Z,8Z,11Z,14Z)-OH(19S)); PA(18:2(9Z,12Z)/20:4(5Z,8Z,11Z,14Z)-OH(20)); PA(18:2(9Z,12Z)/20:4(6E,8Z,11Z,13E)-2OH(5S,15S)); PA(18:2(9Z,12Z)/20:4(6E,8Z,11Z,14Z)+=O(5)); PA(18:2(9Z,12Z)/20:4(6E,8Z,11Z,14Z)-OH(5S)); PA(18:2(9Z,12Z)/20:4(6Z,8E,10E,14Z)-2OH(5S,12R)); PA(18:2(9Z,12Z)/20:4(7E,9E,11Z,13E)-3OH(5S,6R,15S)); PA(18:2(9Z,12Z)/20:4(8Z,11Z,14Z,17Z)); PA(18:2(9Z,12Z)/20:4(8Z,11Z,14Z,17Z)-2OH(5S,6R)); PA(18:2(9Z,12Z)/20:5(5Z,8Z,10E,14Z,17Z)-OH(12)); PA(18:2(9Z,12Z)/20:5(5Z,8Z,11Z,14Z,16E)-OH(18)); PA(18:2(9Z,12Z)/20:5(5Z,8Z,11Z,14Z,16E)-OH(18R)); PA(18:2(9Z,12Z)/20:5(5Z,8Z,11Z,14Z,17Z)); PA(18:2(9Z,12Z)/20:5(6E,8Z,11Z,14Z,17Z)-OH(5)); PA(18:2(9Z,12Z)/20:5(7Z,9Z,11E,13E,17Z)-3OH(5,6,15)); PA(18:2(9Z,12Z)/22:0); PA(18:2(9Z,12Z)/22:1(13Z)); PA(18:2(9Z,12Z)/22:2(13Z,16Z)); PA(18:2(9Z,12Z)/22:4(7Z,10Z,13Z,16Z)); PA(18:2(9Z,12Z)/22:5(4Z,7Z,10Z,13Z,16Z)); PA(18:2(9Z,12Z)/22:5(4Z,7Z,10Z,13Z,19Z)-O(16,17)); PA(18:2(9Z,12Z)/22:5(7Z,10Z,13Z,16Z,19Z)); PA(18:2(9Z,12Z)/22:6(4Z,7Z,10Z,12E,16Z,19Z)-OH(14)); PA(18:2(9Z,12Z)/22:6(4Z,7Z,10Z,13E,15E,19Z)-OH(17)); PA(18:2(9Z,12Z)/22:6(4Z,7Z,10Z,13Z,16Z,19Z)); PA(18:2(9Z,12Z)/22:6(4Z,7Z,11E,13Z,15E,19Z)-2OH(10S,17)); PA(18:2(9Z,12Z)/22:6(4Z,8Z,10Z,13Z,16Z,19Z)-OH(7)); PA(18:2(9Z,12Z)/22:6(5Z,7Z,10Z,13Z,16Z,19Z)-OH(4)); PA(18:2(9Z,12Z)/22:6(5Z,8E,10Z,13Z,15E,19Z)-2OH(7S, 17S)); PA(18:2(9Z,12Z)/24:0); PA(18:2(9Z,12Z)/24:1(15Z)); PA(18:2(9Z,12Z)/5-iso PGF2VI); PA(18:2(9Z,12Z)/6 keto-PGF1alpha); PA(18:2(9Z,12Z)/LTE4); PA(18:2(9Z,12Z)/PGD1); PA(18:2(9Z,12Z)/PGD2); PA(18:2(9Z,12Z)/PGE1); PA(18:2(9Z,12Z)/PGE2); PA(18:2(9Z,12Z)/PGF1alpha); PA(18:2(9Z,12Z)/PGF2alpha); PA(18:2(9Z,12Z)/PGJ2); PA(18:2(9Z,12Z)/TXB2); PA(18:3(10,12,15)-OH(9)/10:0); PA(18:3(10,12,15)-OH(9)/12:0); PA(18:3(10,12,15)-OH(9)/13:0); PA(18:3(10,12,15)-OH(9)/14:0); PA(18:3(10,12,15)-OH(9)/14:1(9Z)); PA(18:3(10,12,15)-OH(9)/15:0); PA(18:3(10,12,15)-OH(9)/16:0); PA(18:3(10,12,15)-OH(9)/16:1(9Z)); PA(18:3(10,12,15)-OH(9)/17:0); PA(18:3(10,12,15)-OH(9)/18:0); PA(18:3(10,12,15)-OH(9)/18:1(11Z)); PA(18:3(10,12,15)-OH(9)/18:1(9Z)); PA(18:3(10,12,15)-OH(9)/18:2(9Z,11Z)); PA(18:3(10,12,15)-OH(9)/18:2(9Z,12Z)); PA(18:3(10,12,15)-OH(9)/18:3(6Z,9Z,12Z)); PA(18:3(10,12,15)-OH(9)/18:3(9Z,12Z,15Z)); PA(18:3(10,12,15)-OH(9)/18:4(6Z,9Z,12Z,15Z)); PA(18:3(10,12,15)-OH(9)/19:0); PA(18:3(10,12,15)-OH(9)/19:2(10Z,13Z)); PA(18:3(10,12,15)-OH(9)/20:0); PA(18:3(10,12,15)-OH(9)/20:1(11Z)); PA(18:3(10,12,15)-OH(9)/20:2(11Z,14Z)); PA(18:3(10,12,15)-OH(9)/20:3(5Z,8Z,11Z)); PA(18:3(10,12,15)-OH(9)/20:3(8Z,11Z,14Z)); PA(18:3(10,12,15)-OH(9)/20:4(5Z,8Z,11Z,14Z)); PA(18:3(10,12,15)-OH(9)/20:4(8Z,11Z,14Z,17Z)); PA(18:3(10,12,15)-OH(9)/20:5(5Z,8Z,11Z,14Z,17Z)); PA(18:3(10,12,15)-OH(9)/21:0); PA(18:3(10,12,15)-OH(9)/22:0); PA(18:3(10,12,15)-OH(9)/22:1(13Z)); PA(18:3(10,12,15)-OH(9)/22:2(13Z,16Z)); PA(18:3(10,12,15)-OH(9)/22:4(7Z,10Z,13Z,16Z)); PA(18:3(10,12,15)-OH(9)/22:5(4Z,7Z,10Z,13Z,16Z)); PA(18:3(10,12,15)-OH(9)/22:5(7Z,10Z,13Z,16Z,19Z)); PA(18:3(10,12,15)-OH(9)/22:6(4Z,7Z,10Z,13Z,16Z,19Z)); PA(18:3(10,12,15)-OH(9)/24:0); PA(18:3(10,12,15)-OH(9)/24:1(15Z)); PA(18:3(10,12,15)-OH(9)/2:0); PA(18:3(10,12,15)-OH(9)/8:0); PA(18:3(10,12,15)-OH(9)/a-13:0); PA(18:3(10,12,15)-OH(9)/a-15:0); PA(18:3(10,12,15)-OH(9)/a-17:0); PA(18:3(10,12,15)-OH(9)/a-21:0); PA(18:3(10,12,15)-OH(9)/a-25:0); PA(18:3(10,12,15)-OH(9)/i-12:0); PA(18:3(10,12,15)-OH(9)/i-13:0); PA(18:3(10,12,15)-OH(9)/i-14:0); PA(18:3(10,12,15)-OH(9)/i-15:0); PA(18:3(10,12,15)-OH(9)/i-16:0); PA(18:3(10,12,15)-OH(9)/i-17:0); PA(18:3(10,12,15)-OH(9)/i-18:0); PA(18:3(10,12,15)-OH(9)/i-19:0); PA(18:3(10,12,15)-OH(9)/i-20:0); PA(18:3(10,12,15)-OH(9)/i-21:0); PA(18:3(10,12,15)-OH(9)/i-22:0)